Terpenoid backbone biosynthesis in Campylobacter coli LMG 23336
Subsystem of AGORA2 Campylobacter coli LMG 23336, a genome-scale metabolic model of Campylobacter coli LMG 23336, version 2.01. It holds 15 reactions and 10 genes.

1. 1-deoxy-D-xylulose 5-phosphate synthase (DXPS), EC 4.1.3.37
   Glyceraldehyde 3-phosphate + H+ + Pyruvate -> CO2 + 1-deoxy-D-xylulose 5-phosphate  (cytosol)
   Genes: 887303.3.745.peg

2. 1-deoxy-D-xylulose reductoisomerase, reversible (DXPRIr), EC 1.1.1.267
   1-deoxy-D-xylulose 5-phosphate + H+ + NADPH <-> 2-C-methyl-D-erythritol 4-phosphate + NADP+  (cytosol)
   Genes: CCO76_RS07150 or WP_002829494.1

3. 2-C-methyl-D-erythritol 4-phosphate cytidylyltransferase (MEPCT), EC 2.7.7.60
   2-C-methyl-D-erythritol 4-phosphate + CTP + H+ -> 4-(cytidine 5-diphospho)-2-C-methyl-D-erythritol + Diphosphate  (cytosol)
   Genes: CCO76_RS02495

4. 4-(cytidine 5-diphospho)-2-C-methyl-D-erythritol kinase (CDPMEK), EC 2.7.1.148
   4-(cytidine 5-diphospho)-2-C-methyl-D-erythritol + ATP -> 2-phospho-4-(cytidine 5-diphospho)-2-C-methyl-D-erythritol + ADP + H+  (cytosol)
   Genes: CCO76_RS02900

5. 2-C-methyl-D-erythritol 2,4-cyclodiphosphate synthase (MECDPS), EC 4.6.1.12
   2-phospho-4-(cytidine 5-diphospho)-2-C-methyl-D-erythritol -> 2-C-methyl-D-erythritol 2,4-cyclodiphosphate + CMP  (cytosol)
   Genes: CCO76_RS02495

6. 2C-methyl-D-erythritol 2,4 cyclodiphosphate dehydratase (MECDPDH2), EC 1.17.7.1
   2-C-methyl-D-erythritol 2,4-cyclodiphosphate + NADH -> 1-hydroxy-2-methyl-2-(E)-butenyl 4-diphosphate + H2O + NAD+  (cytosol)
   Genes: CCO76_RS05075

7. 1-hydroxy-2-methyl-2-(E)-butenyl 4-diphosphate reductase (dmpp) (DMPPS), EC 1.17.1.2
   1-hydroxy-2-methyl-2-(E)-butenyl 4-diphosphate + H+ + NADH -> Dimethylallyl diphosphate + H2O + NAD+  (cytosol)
   Genes: FOC43_RS03000 [WP_002781744.1] or CCO76_RS06250

8. 4-hydroxy-3-methylbut-2-enyl diphosphate reductase (NADP), reversible (DMPPS2r), EC 1.17.1.2
   1-hydroxy-2-methyl-2-(E)-butenyl 4-diphosphate + H+ + NADPH <-> Dimethylallyl diphosphate + H2O + NADP+  (cytosol)
   Genes: CCO76_RS06250 or FOC43_RS03000 [WP_002781744.1]

9. dimethylallyl-diphosphate:leachianone-G 2-dimethylallyltransferase (LCNGDMAT)
   Dimethylallyl diphosphate + Leachianone G <-> Diphosphate + Sophoraflavanone G  (cytosol)
   Genes: CCO76_RS04015

10. 1-hydroxy-2-methyl-2-(E)-butenyl 4-diphosphate reductase (ipdp) (IPDPS), EC 1.17.1.2
   1-hydroxy-2-methyl-2-(E)-butenyl 4-diphosphate + H+ + NADH -> H2O + Isopentenyl diphosphate + NAD+  (cytosol)
   Genes: FOC43_RS03000 [WP_002781744.1] or CCO76_RS06250

11. all-trans-Heptaprenyltransferase (HETT), EC 2.5.1.90
   all-trans-Heptaprenyl diphosphate + Isopentenyl diphosphate -> all-trans-Octaprenyl diphosphate + Diphosphate  (cytosol)

12. trans-hexaprenyltranstransferase (HEXTT), EC 2.5.1.30
   all-trans-Hexaprenyl diphosphate + Isopentenyl diphosphate -> all-trans-Heptaprenyl diphosphate + Diphosphate  (cytosol)

13. Hexaprenyl-pyrophosphate-synthase (IPFPHS), EC 2.5.1.83
   Farnesyl diphosphate + 3 Isopentenyl diphosphate -> all-trans-Hexaprenyl diphosphate + 3 Diphosphate  (cytosol)

14. isopentenyl-diphosphateNAD(P)+ oxidoreductase (IPDPS2), EC 1.17.1.2
   1-hydroxy-2-methyl-2-(E)-butenyl 4-diphosphate + H+ + NADPH -> H2O + Isopentenyl diphosphate + NADP+  (cytosol)
   Genes: FOC43_RS03000 [WP_002781744.1] or CCO76_RS06250

15. S-prenyl-L-cysteine:oxygen oxidoreductase (PCYSOR)
   H2O + O2 + Prenyl-L-cysteine -> L-cysteine + Hydrogen peroxide + Prenal  (cytosol)
   Genes: msrA [WP_002776375.1]

Genes: CCO76_RS02900, FOC43_RS03000, CCO76_RS06250, CCO76_RS07150, WP_002829494.1, 887303.3.745.peg, CCO76_RS04015, CCO76_RS05075, CCO76_RS02495, msrA